One subsystem of iCN718 strain model 470.1864, a genome-scale metabolic model of Acinetobacter baumannii strain 470.1864: 10 reactions and 22 genes.

1. 3-Hydroxypropionyl-CoA hydro-lyase, EC 4.2.1.116, 4.2.1.17
   3-Hydroxypropionyl-CoA ⇌ H2O + Propenoyl-CoA  (cytosol)
   Genes: ABAYE0482 or ABAYE0915 or ABAYE2065 or ABAYE2290 or ABAYE2304 or ABAYE2311 or ABAYE2369 or ABAYE2370 or ABAYE3186 or ABAYE3763 or ABAYE3764 or ABAYE3470

2. PPDH
   FAD + Propanoyl-CoA ⇌ FADH2 + Propenoyl-CoA  (cytosol)
   Genes: ABAYE1296 or ABAYE3768

3. FACT
   2-Oxobutanoate + CoA ⇌ Formate + 2 Propanoyl-CoA  (cytosol)

4. Phosphate acetyltransferase, EC 2.3.1.222, 2.3.1.8
   Phosphate + Propanoyl-CoA ⇌ CoA + Propanoyl phosphate  (cytosol)
   Genes: ABAYE1138 or ABAYE3283

5. Propionate kinase, EC 2.7.2.15
   ADP C10H12N5O10P2 + Propanoyl phosphate ⇌ ATP C10H12N5O13P3 + Propionate (n-C3:0)  (cytosol)
   Genes: ABAYE3282

6. APAT_1
   ATP C10H12N5O13P3 + Propionate (n-C3:0) ⇌ Propionyladenylate + Diphosphate  (cytosol)
   Genes: ABAYE0179 or ABAYE1413 or ABAYE3766

7. PACPT_1
   CoA + Propionyladenylate ⇌ AMP C10H12N5O7P + H+ + Propanoyl-CoA  (cytosol)
   Genes: ABAYE0179 or ABAYE1413 or ABAYE3766

8. 2-methylcitrate synthase, EC 2.3.3.5
   H2O + Oxaloacetate + Propanoyl-CoA → 2-Methylcitrate + CoA + H+  (cytosol)
   Genes: ABAYE3792

9. Propionyl-CoA carboxylase, EC 6.4.1.3
   ATP C10H12N5O13P3 + Bicarbonate + Propanoyl-CoA ⇌ ADP C10H12N5O10P2 + H+ + (S)-Methylmalonyl-CoA + Phosphate  (cytosol)
   Genes: ABAYE0480

10. (S)-Methylmalonate semialdehyde:NAD+ oxidoreductase (CoA-propanoylating), EC 1.2.1.27
   CoA + (S)-Methylmalonate semialdehyde + NAD+ → CO2 + NADH + Propanoyl-CoA  (cytosol)
   Genes: ABAYE1296 or ABAYE3768

Genes: ABAYE0482, ABAYE0915, ABAYE2065, ABAYE2290, ABAYE2304, ABAYE2311, ABAYE2369, ABAYE2370, ABAYE3186, ABAYE3763, ABAYE3764, ABAYE3470, ABAYE3282, ABAYE1138, ABAYE3283, ABAYE3792, ABAYE0480, ABAYE1296, ABAYE3768, ABAYE0179, ABAYE1413, ABAYE3766

Subsystem: Propanoate metabolism